A KEGG organism pathway
Organism: Halomicronema hongdechloris (Prokaryotes > Bacteria > Cyanobacteriota > Halomicronema)
Derived from the reference map by orthology, which does not show that the pathway is active here.
Only part of this genome's gene assignments is listed here.

Reaction sequence 1:
1. Oxaloacetate + Acetyl-CoA => Citrate. Citrate + CoA <=> Acetyl-CoA + H2O + Oxaloacetate (R00351, EC 2.3.3.5). Catalysed by 2-methylcitrate synthase: gltA (XM38_009530).
2. Citrate => Isocitrate. Citrate <=> cis-Aconitate + H2O (R01325, EC 4.2.1.3). Catalysed by aconitate hydratase A / 2-methylisocitrate dehydratase: acnA (XM38_033780). Then: Isocitrate <=> cis-Aconitate + H2O (R01900, EC 4.2.1.3). Catalysed by aconitate hydratase A / 2-methylisocitrate dehydratase: acnA. Alternatively: Citrate <=> Isocitrate (R01324, EC 4.2.1.3). Catalysed by aconitate hydratase A / 2-methylisocitrate dehydratase: acnA.
3. Isocitrate => 2-Oxoglutarate. Isocitrate + NADP+ <=> Oxalosuccinate + NADPH + H+ (R01899, EC 1.1.1.42). Catalysed by isocitrate dehydrogenase: icd_2 (XM38_011710). Then: Oxalosuccinate <=> 2-Oxoglutarate + CO2 (R00268, EC 1.1.1.42). Catalysed by isocitrate dehydrogenase: icd_2. Alternatively: Isocitrate + NADP+ <=> 2-Oxoglutarate + CO2 + NADPH + H+ (R00267, EC 1.1.1.42). Catalysed by isocitrate dehydrogenase: icd_2.

Reaction sequence 2:
1. L-Glutamate => N-Acetyl-L-glutamate. Acetyl-CoA + L-Glutamate <=> CoA + N-Acetyl-L-glutamate (R00259, EC 2.3.1.1). Catalysed by amino-acid N-acetyltransferase: argA_2 (XM38_029680); glutamate N-acetyltransferase / amino-acid N-acetyltransferase: argJ (XM38_037690).
2. N-Acetyl-L-glutamate => N-Acetyl-L-glutamate 5-phosphate. ATP + N-Acetyl-L-glutamate <=> ADP + N-Acetyl-L-glutamate 5-phosphate (R02649, EC 2.7.2.8). Catalysed by acetylglutamate kinase: argB (XM38_040390).
3. N-Acetyl-L-glutamate 5-phosphate => N-Acetyl-L-glutamate 5-semialdehyde. N-Acetyl-L-glutamate 5-semialdehyde + Orthophosphate + NADP+ <=> N-Acetyl-L-glutamate 5-phosphate + NADPH + H+ (R03443, EC 1.2.1.38). Catalysed by N-acetyl-gamma-glutamyl-phosphate reductase: argC (XM38_040320).
4. N-Acetyl-L-glutamate 5-semialdehyde => N-Acetylornithine. N-Acetylornithine + 2-Oxoglutarate <=> N-Acetyl-L-glutamate 5-semialdehyde + L-Glutamate (R02283, EC 2.6.1.11). Catalysed by acetylornithine/N-succinyldiaminopimelate aminotransferase: hemL_1 (XM38_011730).
5. N-Acetylornithine => L-Ornithine. N-Acetylornithine + L-Glutamate <=> L-Ornithine + N-Acetyl-L-glutamate (R02282, EC 2.3.1.35). Catalysed by glutamate N-acetyltransferase / amino-acid N-acetyltransferase: argJ.

Reaction sequence 3:
1. 3-Methyl-2-oxobutanoic acid + Acetyl-CoA => alpha-Isopropylmalate. alpha-Isopropylmalate + CoA <=> Acetyl-CoA + 3-Methyl-2-oxobutanoic acid + H2O (R01213, EC 2.3.3.13). Catalysed by 2-isopropylmalate synthase: leuA_1 (XM38_030290), leuA_2 (XM38_033130), cimA (XM38_049640).
2. alpha-Isopropylmalate => (2R,3S)-3-Isopropylmalate. alpha-Isopropylmalate <=> 2-Isopropylmaleate + H2O (R03968, EC 4.2.1.33). Catalysed by 3-isopropylmalate/(R)-2-methylmalate dehydratase large subunit: leuC (XM38_028340); 3-isopropylmalate/(R)-2-methylmalate dehydratase small subunit: leuD (XM38_026390). Then: (2R,3S)-3-Isopropylmalate <=> 2-Isopropylmaleate + H2O (R04001, EC 4.2.1.33). Catalysed by 3-isopropylmalate/(R)-2-methylmalate dehydratase large subunit: leuC; 3-isopropylmalate/(R)-2-methylmalate dehydratase small subunit: leuD.
3. (2R,3S)-3-Isopropylmalate => 4-Methyl-2-oxopentanoate. (2R,3S)-3-Isopropylmalate + NAD+ <=> (2S)-2-Isopropyl-3-oxosuccinate + NADH + H+ (R04426, EC 1.1.1.85). Catalysed by 3-isopropylmalate dehydrogenase: icd_1 (XM38_000640). Then: 4-Methyl-2-oxopentanoate + CO2 <=> (2S)-2-Isopropyl-3-oxosuccinate (R01652). Non-enzymatic.

Reaction sequence 4 (genes listed for only part of it):
1. Pyruvate => (S)-2-Acetolactate. (S)-2-Acetolactate + CO2 <=> 2 Pyruvate (R00226, EC 2.2.1.6). Catalysed by acetolactate synthase I/II/III large subunit: ilvB (XM38_011430), alsS (XM38_036360); acetolactate synthase I/III small subunit: ilvH (XM38_038900).
2. (S)-2-Acetolactate <=> 3-Hydroxy-3-methyl-2-oxobutanoic acid (R05071, EC 1.1.1.86). Catalysed by ketol-acid reductoisomerase: ilvC (XM38_045660).
3. 3-Hydroxy-3-methyl-2-oxobutanoic acid => (R)-2,3-Dihydroxy-3-methylbutanoate. (R)-2,3-Dihydroxy-3-methylbutanoate + NADP+ <=> 3-Hydroxy-3-methyl-2-oxobutanoic acid + NADPH + H+ (R04440, EC 1.1.1.86). Catalysed by ketol-acid reductoisomerase: ilvC.
  Alternative to steps 2-3: (S)-2-Acetolactate => (R)-2,3-Dihydroxy-3-methylbutanoate. (R)-2,3-Dihydroxy-3-methylbutanoate + NADP+ <=> (S)-2-Acetolactate + NADPH + H+ (R04439, EC 1.1.1.86). Catalysed by ketol-acid reductoisomerase: ilvC.
4. (R)-2,3-Dihydroxy-3-methylbutanoate => 3-Methyl-2-oxobutanoic acid. (R)-2,3-Dihydroxy-3-methylbutanoate <=> 3-Methyl-2-oxobutanoic acid + H2O (R04441, EC 4.2.1.9). Catalysed by dihydroxy-acid dehydratase: ilvD (XM38_043060).
5. 3-Methyl-2-oxobutanoic acid <=> L-Valine. Reaction R01214.
6. New starting compound: 2-Oxobutanoate => (S)-2-Aceto-2-hydroxybutanoate. Pyruvate + 2-Oxobutanoate <=> (S)-2-Aceto-2-hydroxybutanoate + CO2 (R08648, EC 2.2.1.6). Catalysed by acetolactate synthase I/II/III large subunit: ilvB, alsS; acetolactate synthase I/III small subunit: ilvH.
7. (S)-2-Aceto-2-hydroxybutanoate <=> (R)-3-Hydroxy-3-methyl-2-oxopentanoate (R05069, EC 1.1.1.86). Catalysed by ketol-acid reductoisomerase: ilvC.
8. (R)-3-Hydroxy-3-methyl-2-oxopentanoate => (R)-2,3-Dihydroxy-3-methylpentanoate. (R)-2,3-Dihydroxy-3-methylpentanoate + NADP+ <=> (R)-3-Hydroxy-3-methyl-2-oxopentanoate + NADPH + H+ (R05068, EC 1.1.1.86). Catalysed by ketol-acid reductoisomerase: ilvC.
9. (R)-2,3-Dihydroxy-3-methylpentanoate => (S)-3-Methyl-2-oxopentanoic acid. (R)-2,3-Dihydroxy-3-methylpentanoate <=> (S)-3-Methyl-2-oxopentanoic acid + H2O (R05070, EC 4.2.1.9). Catalysed by dihydroxy-acid dehydratase: ilvD.
10. (S)-3-Methyl-2-oxopentanoic acid <=> L-Isoleucine. Reaction R02199.

Reaction sequence 5 (genes listed for only part of it):
1. Pyruvate => (R)-2-Methylmalate. Reaction R07399.
2. (R)-2-Methylmalate => 2-Methylmaleate. (R)-2-Methylmalate <=> 2-Methylmaleate + H2O (R03896, EC 4.2.1.35). Catalysed by 3-isopropylmalate/(R)-2-methylmalate dehydratase large subunit: leuC; 3-isopropylmalate/(R)-2-methylmalate dehydratase small subunit: leuD.
3. 2-Methylmaleate => D-erythro-3-Methylmalate. 2-Methylmaleate + H2O <=> D-erythro-3-Methylmalate (R03898, EC 4.2.1.35). Catalysed by 3-isopropylmalate/(R)-2-methylmalate dehydratase large subunit: leuC; 3-isopropylmalate/(R)-2-methylmalate dehydratase small subunit: leuD.
4. D-erythro-3-Methylmalate => 2-Oxobutanoate. 2-Oxobutanoate + CO2 + NADH + H+ <=> D-erythro-3-Methylmalate + NAD+ (R00994, EC 1.1.1.85). Catalysed by 3-isopropylmalate dehydrogenase: icd_1.

Further reactions:
  L-Aspartate => 4-Phospho-L-aspartate. ATP + L-Aspartate <=> ADP + 4-Phospho-L-aspartate (R00480, EC 2.7.2.4). Catalysed by aspartate kinase: lysC (XM38_026180).
  4-Phospho-L-aspartate => L-Aspartate 4-semialdehyde. L-Aspartate 4-semialdehyde + Orthophosphate + NADP+ <=> 4-Phospho-L-aspartate + NADPH + H+ (R02291, EC 1.2.1.11). Catalysed by aspartate-semialdehyde dehydrogenase: asd (XM38_008950).
  Links 2-Oxoglutarate + L-Phenylalanine and L-Glutamate + Phenylpyruvate. L-Phenylalanine + 2-Oxoglutarate <=> Phenylpyruvate + L-Glutamate (R00694, EC 2.6.1.1). Catalysed by aspartate aminotransferase: XM38_047170.
  Links 2-Oxoglutarate + L-Tyrosine and L-Glutamate + 3-(4-Hydroxyphenyl)pyruvate. L-Tyrosine + 2-Oxoglutarate <=> 3-(4-Hydroxyphenyl)pyruvate + L-Glutamate (R00734, EC 2.6.1.1). Catalysed by aspartate aminotransferase: XM38_047170.
  2-Oxoglutarate => Succinyl-CoA. 2-Oxoglutarate + CoA + NAD+ <=> Succinyl-CoA + CO2 + NADH + H+ (R08549, EC 1.2.1.105). Catalysed by dihydrolipoyl dehydrogenase: XM38_047700.
  2-Oxoadipate => Glutaryl-CoA. 2-Oxoadipate + CoA + NAD+ <=> Glutaryl-CoA + CO2 + NADH + H+ (R01933, EC 1.2.1.-). Catalysed by dihydrolipoyl dehydrogenase: XM38_047700.
  2-Oxoadipate <=> L-2-Aminoadipate. L-2-Aminoadipate + 2-Oxoglutarate <=> 2-Oxoadipate + L-Glutamate (R01939, EC 2.6.1.39). Catalysed by 2-aminoadipate transaminase: XM38_038490.
  Pyruvate => Acetyl-CoA. Pyruvate + CoA + NAD+ <=> Acetyl-CoA + CO2 + NADH + H+ (R00209, EC 1.2.1.104). Catalysed by pyruvate dehydrogenase E1 component subunit alpha: pdhA (XM38_033500); dihydrolipoyl dehydrogenase: XM38_047700; pyruvate dehydrogenase E2 component (dihydrolipoyllysine-residue acetyltransferase): pdhC (XM38_005460).
  3-Methyl-2-oxobutanoic acid => 2-Methylpropanoyl-CoA. 3-Methyl-2-oxobutanoic acid + CoA + NAD+ <=> 2-Methylpropanoyl-CoA + CO2 + NADH + H+ (R01210, EC 1.2.1.25). Catalysed by dihydrolipoyl dehydrogenase: XM38_047700.
  (S)-3-Methyl-2-oxopentanoic acid => (S)-2-Methylbutanoyl-CoA. (S)-3-Methyl-2-oxopentanoic acid + CoA + NAD+ <=> (S)-2-Methylbutanoyl-CoA + CO2 + NADH + H+ (R03171, EC 1.2.1.25). Catalysed by dihydrolipoyl dehydrogenase: XM38_047700.
  Oxaloacetate <=> L-Aspartate. L-Aspartate + 2-Oxoglutarate <=> Oxaloacetate + L-Glutamate (R00355, EC 2.6.1.1). Catalysed by aspartate aminotransferase: XM38_047170.
  alpha-Isopropylmalate => (2R,3S)-3-Isopropylmalate. (2R,3S)-3-Isopropylmalate <=> alpha-Isopropylmalate (R10170, EC 4.2.1.33). Catalysed by 3-isopropylmalate/(R)-2-methylmalate dehydratase large subunit: leuC; 3-isopropylmalate/(R)-2-methylmalate dehydratase small subunit: leuD.
  (2R,3S)-3-Isopropylmalate => 4-Methyl-2-oxopentanoate. (2R,3S)-3-Isopropylmalate + NAD+ <=> 4-Methyl-2-oxopentanoate + CO2 + NADH + H+ (R10052, EC 1.1.1.85). Catalysed by 3-isopropylmalate dehydrogenase: icd_1.
  4-Methyl-2-oxopentanoate => 3-Methylbutanoyl-CoA. 4-Methyl-2-oxopentanoate + CoA + NAD+ <=> 3-Methylbutanoyl-CoA + CO2 + NADH + H+ (R01651, EC 1.2.1.25). Catalysed by dihydrolipoyl dehydrogenase: XM38_047700.
  L-Alanine <=> Pyruvate. L-Alanine + Glyoxylate <=> Pyruvate + Glycine (R00369, EC 2.6.1.44, 2.6.1.-). Catalysed by alanine-glyoxylate transaminase / serine-glyoxylate transaminase / serine-pyruvate transaminase: XM38_032130; 2-aminoadipate transaminase: XM38_038490.
  2-(2'-Methylthio)ethylmalic acid <=> 3-(2'-Methylthio)ethylmalic acid (R08620, EC 4.2.1.170). Catalysed by 3-isopropylmalate/(R)-2-methylmalate dehydratase large subunit: leuC.
  2-(3'-Methylthio)propylmalic acid <=> 3-(3'-Methylthio)propylmalic acid (R08624, EC 4.2.1.170). Catalysed by 3-isopropylmalate/(R)-2-methylmalate dehydratase large subunit: leuC.
  2-(4'-Methylthio)butylmalic acid <=> 3-(4'-Methylthio)butylmalic acid (R08628, EC 4.2.1.170). Catalysed by 3-isopropylmalate/(R)-2-methylmalate dehydratase large subunit: leuC.
  2-(5'-Methylthio)pentylmalic acid <=> 3-(5'-Methylthio)pentylmalic acid (R08634, EC 4.2.1.170). Catalysed by 3-isopropylmalate/(R)-2-methylmalate dehydratase large subunit: leuC.
  2-(6'-Methylthio)hexylmalic acid <=> 3-(6'-Methylthio)hexylmalic acid (R08641, EC 4.2.1.170). Catalysed by 3-isopropylmalate/(R)-2-methylmalate dehydratase large subunit: leuC.
  2-(7'-Methylthio)heptylmalic acid <=> 3-(7'-Methylthio)heptylmalic acid (R08645, EC 4.2.1.170). Catalysed by 3-isopropylmalate/(R)-2-methylmalate dehydratase large subunit: leuC.

Name of this pathway: 2-Oxocarboxylic acid metabolism - Halomicronema hongdechloris
KEGG pathway hhg01210
Class: Pathway map

Modules complete in this genome:
  Ornithine biosynthesis, glutamate => ornithine (M00028)
  Citrate cycle, first carbon oxidation, oxaloacetate => 2-oxoglutarate (M00010)
  Leucine biosynthesis, 2-oxoisovalerate => 2-oxoisocaproate (M00432)
